M_xanthus_model_V5_2 (BondonMickael/M_xanthus-E_coli-Predation): Glycine, serine and threonine metabolism
Organism: an organism or community that the file does not name
26 reactions and 49 genes.
The model file names no subsystems; reactions are grouped by the subsystem or pathway that their identifiers have in BiGG, VMH, KEGG or MetaCyc, so a group may be only a fragment of its pathway.

1. ATP:L-aspartate 4-phosphotransferase (rxn00337_c), EC 2.7.2.4
   L-Aspartate + ATP <-> 4-Phospho-L-aspartate + ADP  (cytosol)
   Genes: MXAN_2278 and MXAN_3466 and MXAN_4877 and MXAN_0971
   Rhea 23779; KEGG R00480; MetaNetX MNXR96085

2. L-Aspartate-4-semialdehyde:NADP+ oxidoreductase (phosphorylating) (rxn01643_c), EC 1.2.1.11
   4-Phospho-L-aspartate + H+ + NADPH -> L-Aspartate4-semialdehyde + NADP + Phosphate  (cytosol)
   Genes: MXAN_3050
   Rhea 24287; KEGG R02291; MetaNetX MNXR96039

3. L-Homoserine:NAD+ oxidoreductase (rxn01301_c), EC 1.1.1.3
   L-Homoserine + NAD <-> L-Aspartate4-semialdehyde + H+ + NADH  (cytosol)
   Genes: MXAN_2278 and MXAN_0971
   Rhea 15760; KEGG R01773; MetaNetX MNXR100735

4. L-Homoserine:NADP+ oxidoreductase (rxn01302_c), EC 1.1.1.3
   L-Homoserine + NADP <-> L-Aspartate4-semialdehyde + H+ + NADPH  (cytosol)
   Genes: MXAN_2278 and MXAN_0971
   Rhea 15759, 15763; KEGG R01775; MetaNetX MNXR100734

5. ATP:(R)-glycerate 3-phosphotransferase (rxn01102_c), EC 2.7.1.31
   ATP + Glycerate -> 3-Phosphoglycerate + ADP + H+  (cytosol)
   Genes: MXAN_5570
   Rhea 23519, 23517; KEGG R01514; MetaNetX MNXR141891, MNXR100328

6. 3-Phospho-D-glycerate:NAD+ 2-oxidoreductase (rxn01101_c), EC 1.1.1.95
   3-Phosphoglycerate + NAD <-> 3-Phosphonooxypyruvate + H+ + NADH  (cytosol)
   Genes: MXAN_6356
   Rhea 12644; KEGG R01513; MetaNetX MNXR132639, MNXR102527

7. 3-Phosphoserine:2-oxoglutarate aminotransferase (rxn02914_c), EC 2.6.1.52
   2-Oxoglutarate + phosphoserine <-> 3-Phosphonooxypyruvate + L-Glutamate  (cytosol)
   Genes: MXAN_4948
   Rhea 14332; KEGG R04173; MetaNetX MNXR103225

8. Sarcosine:oxygen oxidoreductase (demethylating) (rxn00433_c), EC 1.5.3.1
   H2O + O2 + Sarcosine -> Formaldehyde + Glycine + H2O2  (cytosol)
   Genes: MXAN_3963 or MXAN_3962
   Rhea 13314, 13316; KEGG R00610; MetaNetX MNXR104272

9. 5,10-Methylenetetrahydrofolate:glycine hydroxymethyltransferase (rxn00692_c), EC 2.1.2.1
   Glycine + H2O + 5-10-Methylenetetrahydrofolate <-> L-Serine + Tetrahydrofolate  (cytosol)
   Genes: MXAN_4766
   Rhea 15484; KEGG R00945; MetaNetX MNXR139018, MNXR141852

10. L-serine ammonia-lyase (rxn00165_c), EC 4.3.1.17, 4.3.1.19
   L-Serine -> NH3 + Pyruvate  (cytosol)
   Genes: MXAN_5874 or MXAN_5874 or MXAN_6186 or MXAN_6166
   Rhea 19172, 19170; KEGG R00220; MetaNetX MNXR104339

11. L-serine hydro-lyase [adding 1-C-(indol-3-yl)glycerol 3-phosphate; L-tryptophan and glyceraldehyde-3-phosphate-forming] [c] (rxn01964_c), EC 4.2.1.20
   Indoleglycerol phosphate + L-Serine <-> Glyceraldehyde3-phosphate + H2O + L-Tryptophan  (cytosol)
   Genes: MXAN_0059 and MXAN_0881 and MXAN_6577 and MXAN_5414 and MXAN_6065 and MXAN_6066
   Rhea 10533, 10535; KEGG R02722; MetaNetX MNXR104343

12. L-serine hydro-lyase (adding homocysteine; L-cystathionine-forming) [c] (rxn15167_c), EC 4.2.1.22
   Homocysteine + L-Serine <-> L-Cystathionine + H2O  (cytosol)
   Genes: MXAN_2041 and MXAN_4171
   Rhea 10115; KEGG R01290; MetaNetX MNXR138197

13. S-aminomethyldihydrolipoylprotein:(6S)-tetrahydrofolate aminomethyltransferase (ammonia-forming) [c] (rxn06600_c), EC 2.1.2.10
   S-Aminomethyldihydrolipoylprotein + Tetrahydrofolate -> Dihydrolipolprotein + 5-10-Methylenetetrahydrofolate + NH3  (cytosol)
   Genes: MXAN_3040 and MXAN_3041
   Rhea 16948; KEGG R04125; MetaNetX MNXR142211, MNXR139249

14. dihydrolipoylprotein:NAD+ oxidoreductase (rxn06493_c), EC 1.8.1.4
   Dihydrolipolprotein + NAD <-> H+ + Lipoylprotein + NADH  (cytosol)
   Genes: MXAN_4219
   KEGG R03815; MetaNetX MNXR100069

15. glycine:lipoylprotein oxidoreductase (decarboxylating and acceptor-aminomethylating) [c] (rxn06377_c), EC 1.4.4.2
   Glycine + H+ + Lipoylprotein <-> S-Aminomethyldihydrolipoylprotein + CO2  (cytosol)
   Genes: MXAN_3042
   KEGG R03425; MetaNetX MNXR100067

16. glycine:oxygen oxidoreductase (deaminating) [c] (rxn00269_c), EC 1.4.3.3, 1.4.3.19, 1.4.3.2
   Glycine + H2O + O2 -> Glyoxalate + H2O2 + NH3  (cytosol)
   Genes: (MXAN_4550 and MXAN_4231) or MXAN_6200
   Rhea 11533, 11535; KEGG R00366; MetaNetX MNXR100352

17. L-threonine acetaldehyde-lyase (glycine-forming) [c] (rxn00541_c), EC 4.1.2.5
   L-Threonine <-> Acetaldehyde + Glycine  (cytosol)
   Genes: MXAN_1432
   Rhea 19628, 19626; KEGG R00751; MetaNetX MNXR104833

18. L-Allothreonine acetaldehyde-lyase (rxn04142_c), EC 4.1.2.49, 4.1.2.5, 4.1.2.48
   L-Allothreonine <-> Acetaldehyde + Glycine  (cytosol)
   Genes: MXAN_1432
   Rhea 26212, 26210; KEGG R06171; MetaNetX MNXR104834

19. Acetyl-CoA:glycine C-acetyltransferase [c] (rxn00274_c), EC 2.3.1.29
   Acetyl-CoA + Glycine <-> L-2-Amino-acetoacetate + CoA  (cytosol)
   Genes: MXAN_0841
   Rhea 20739; KEGG R00371; MetaNetX MNXR100313

20. Aminoacetone:oxygen oxidoreductase(deaminating)(flavin-containing) (rxn01833_c), EC 1.4.3.4, 1.4.3.21
   Aminoacetone + H2O + O2 -> H2O2 + 2-Oxopropanal + NH3  (cytosol)
   Genes: MXAN_0202 and MXAN_4930 and MXAN_6060
   Rhea 28187, 28189; KEGG R02529; MetaNetX MNXR95149

21. ATP:L-homoserine O-phosphotransferase (rxn01300_c), EC 2.7.1.39
   ATP + L-Homoserine -> ADP + H+ + O-Phospho-L-homoserine  (cytosol)
   Genes: MXAN_1290 and MXAN_2524
   Rhea 13988; KEGG R01771; MetaNetX MNXR100737

22. O-phospho-L-homoserine phosphate-lyase (adding water;L-threonine-forming) [c] (rxn01069_c), EC 4.2.99.2, 4.2.3.1
   H2O + O-Phospho-L-homoserine -> Phosphate + L-Threonine  (cytosol)
   Genes: MXAN_3409
   Rhea 10843, 10841; KEGG R01466; MetaNetX MNXR104846

23. L-threonine ammonia-lyase (2-oxobutanoate-forming) [c] (rxn00737_c), EC 4.3.1.19
   L-Threonine -> 2-Oxobutyrate + NH3  (cytosol)
   Genes: MXAN_5874 or MXAN_5874 or MXAN_6166
   Rhea 22111, 22109; KEGG R00996; MetaNetX MNXR104714

24. O-phospho-L-serine phosphohydrolase [c] (rxn00420_c), EC 3.1.3.3
   H2O + phosphoserine -> Phosphate + L-Serine  (cytosol)
   Genes: MXAN_1089 and MXAN_2679 and MXAN_1530
   Rhea 24874, 21211; KEGG R00582; MetaNetX MNXR103260

25. L-cystathionine cysteine-lyase (deaminating; 2-oxobutanoate-forming) [c] (rxn00742_c), EC 4.4.1.1
   Cystathionine + H2O -> 2-Oxobutyrate + L-Cysteine + NH3  (cytosol)
   Genes: MXAN_2035
   Rhea 14008; KEGG R01001; MetaNetX MNXR134246, MNXR97012

26. choline dehydrogenase (rxn10770_c), EC 1.1.1.1
   Choline + NAD <-> Betaine aldehyde + H+ + NADH  (cytosol)
   Genes: MXAN_0456 and MXAN_7323 and MXAN_5629 and MXAN_2314 and MXAN_6791 and MXAN_2282 and MXAN_4266 and MXAN_2881
   Rhea 33054, 33052; KEGG R08557; MetaNetX MNXR96697